One subsystem of Path2Models BMID000000142544, a genome-scale metabolic model of Chlamydia trachomatis serovar E (strain Sweden2): 1 reaction.
The model assigns no subsystems; reactions are grouped by the KEGG pathway of their KEGG reaction, so a group may be only a fragment of its pathway. Arrows are two-way because the pipeline did not curate directions.

reaction | equation | compartment | EC | gene rule | PMID
Palmitoyl-CoA hydrolase | H2O + palmitoyl-CoA <-> H(+) + palmitate + CoA | intracellular | 3.1.2.2, 3.1.2.22 | - | -

Subsystem: Fatty acid elongation